One subsystem of Lactobacillus plantarum strain Nizo2855 (Tjmoutinho/Lactobacillus), a genome-scale metabolic model of Lactiplantibacillus plantarum: 5 reactions and 5 genes.
The model file names no subsystems; reactions are grouped by the subsystem or pathway that their identifiers have in BiGG, VMH, KEGG or MetaCyc, so a group may be only a fragment of its pathway.

1. L-cysteinylglycine dipeptidase, EC 3.4.11.1, 3.4.11.2, 3.4.11.23
   H2O + Cys-Gly <=> Glycine + L-Cysteine  (cytosol)
   Genes: 1590_._219_._peg_._1874 or 1590_._219_._peg_._126

2. gamma-L-Glutamyl-L-cysteine:glycine ligase (ADP-forming), EC 6.3.2.3
   ATP + Glycine + gamma-Glutamylcysteine => ADP + Phosphate + GSH + H+  (cytosol)
   Genes: 1590_._219_._peg_._2701

3. Glutathione:hydrogen-peroxide oxidoreductase, EC 1.11.1.9
   H2O2 + 2 GSH => 2 H2O + Oxidized glutathione  (cytosol)
   Genes: 1590_._219_._peg_._1899 or 1590_._219_._peg_._1899

4. Thiosulfate:thiol sulfurtransferase, EC 2.8.1.3
   2 GSH + H2S2O3 <=> H+ + Sulfite + Oxidized glutathione + H2S  (cytosol)
   Genes: 1590_._219_._peg_._779

5. L-Glutamate:L-cysteine gamma-ligase (ADP-forming), EC 6.3.2.2
   ATP + L-Glutamate + L-Cysteine => ADP + Phosphate + H+ + gamma-Glutamylcysteine  (cytosol)
   Genes: 1590_._219_._peg_._2701

Genes: 1590_._219_._peg_._2701, 1590_._219_._peg_._1874, 1590_._219_._peg_._126, 1590_._219_._peg_._1899, 1590_._219_._peg_._779

Subsystem: Glutathione metabolism